Nostoc-punctiforme (paromita98/RECONSTRUCTION-OF-GENOME-SCALE-METABOLIC-MODEL): sulfolactate degradation III
Organism: Nostoc punctiforme
7 reactions and 3 genes.

1. L-Aspartate:2-oxoglutarate aminotransferase (rxn00260_c0), EC 2.6.1.1
   2-Oxoglutarate + L-Aspartate <=> L-Glutamate + Oxaloacetate  (cytosol)
   Genes: NC_010628_1_241149_239992

2. L-Phenylalanine:2-oxoglutarate aminotransferase (rxn00493_c0), EC 2.6.1.1, 2.6.1.57, 2.6.1.27
   2-Oxoglutarate + L-Phenylalanine <=> L-Glutamate + Phenylpyruvate  (cytosol)
   Genes: NC_010628_1_241149_239992 or NC_010628_1_4978524_4977415

3. L-Tyrosine:2-oxoglutarate aminotransferase (rxn00527_c0), EC 2.6.1.1
   2-Oxoglutarate + L-Tyrosine <=> L-Glutamate + p-hydroxyphenylpyruvate  (cytosol)
   Genes: NC_010628_1_241149_239992 or NC_010628_1_4978524_4977415

4. L-Cysteine:2-oxoglutarate aminotransferase (rxn00647_c0), EC 2.6.1.1
   2-Oxoglutarate + L-Cysteine <=> L-Glutamate + Mercaptopyruvate  (cytosol)
   Genes: NC_010628_1_241149_239992 or NC_010628_1_5222680_5223762

5. L-Cysteate:2-oxoglutarate aminotransferase (rxn01757_c0), EC 2.6.1.1
   2-Oxoglutarate + L-Cysteate <=> L-Glutamate + 3-Sulfopyruvate  (cytosol)
   Genes: NC_010628_1_241149_239992

6. 3-Sulfino-L-alanine:2-oxoglutarate aminotransferase (rxn01906_c0), EC 2.6.1.1
   2-Oxoglutarate + 3-Sulfinoalanine <=> L-Glutamate + 3-Sulfinopyruvate  (cytosol)
   Genes: NC_010628_1_241149_239992

7. L-erythro-4-Hydroxyglutamate:2-oxoglutarate aminotransferase (rxn15507_c0), EC 2.6.1.1
   2-Oxoglutarate + (2S,4R)-2-amino-4-hydroxypentanedioate <=> L-Glutamate + (2R)-2-hydroxy-4-oxopentanedioate  (cytosol)
   Genes: NC_010628_1_241149_239992

Genes: NC_010628_1_241149_239992, NC_010628_1_4978524_4977415, NC_010628_1_5222680_5223762